Pathway: Glutathione metabolism - Helicobacter pylori Shi169
KEGG pathway hhq00480
Organism: Helicobacter pylori Shi169 (Prokaryotes > Bacteria > Campylobacterota > Helicobacter)
Derived from the reference map by orthology, which does not show that the pathway is active here.
Only part of this genome's gene assignments is listed here.
Class: Metabolism > Metabolism of other amino acids

## Reactions
Glutathione => Cys-Gly + L-Glutamate. Glutathione + H2O <=> Cys-Gly + L-Glutamate (R00494, EC 3.4.19.13). Catalysed by gamma-glutamyltranspeptidase / glutathione hydrolase: HPSH169_05525.
Cys-Gly => Glycine + L-Cysteine. Cys-Gly + H2O <=> L-Cysteine + Glycine (R00899, EC 3.4.11.1). Catalysed by leucyl aminopeptidase: HPSH169_02935.
Glutathione + L-Amino acid => (5-L-Glutamyl)-L-amino acid + Cys-Gly. Glutathione + L-Amino acid <=> Cys-Gly + (5-L-Glutamyl)-L-amino acid (R01262, EC 2.3.2.2). Catalysed by gamma-glutamyltranspeptidase / glutathione hydrolase: HPSH169_05525.
R-S-Glutathione => R-S-Cysteinylglycine + L-Glutamate. R-S-Glutathione + H2O <=> R-S-Cysteinylglycine + L-Glutamate (R03916, EC 2.3.2.2). Catalysed by gamma-glutamyltranspeptidase / glutathione hydrolase: HPSH169_05525.
R-S-Cysteinylglycine => S-Substituted L-cysteine + Glycine. R-S-Cysteinylglycine + H2O <=> S-Substituted L-cysteine + Glycine (R04951, EC 3.4.11.1). Catalysed by leucyl aminopeptidase: HPSH169_02935.
NADP+ => NADPH. Isocitrate + NADP+ <=> 2-Oxoglutarate + CO2 + NADPH + H+ (R00267, EC 1.1.1.42). Catalysed by isocitrate dehydrogenase: HPSH169_00125.
NADP+ => NADPH. beta-D-Glucose 6-phosphate + NADP+ <=> D-Glucono-1,5-lactone 6-phosphate + NADPH + H+ (R02736, EC 1.1.1.363, 1.1.1.49). Catalysed by glucose-6-phosphate 1-dehydrogenase: HPSH169_05430.
Putrescine => Spermidine. S-Adenosylmethioninamine + Putrescine <=> 5'-Methylthioadenosine + Spermidine (R01920, EC 2.5.1.16). Catalysed by spermidine synthase: speE (HPSH169_04260).
Cadaverine => Aminopropylcadaverine. S-Adenosylmethioninamine + Cadaverine <=> 5'-Methylthioadenosine + Aminopropylcadaverine (R08359, EC 2.5.1.16). Catalysed by spermidine synthase: speE.
